Oxidative phosphorylation - Synechocystis sp. PCC 6714
KEGG pathway syj00190
Organism: Synechocystis sp. PCC 6714 (Prokaryotes > Bacteria > Cyanobacteriota > Synechocystis)
The steps and any description are KEGG's general ones. This genome's genes are matched to them by orthology.
Class: Metabolism > Energy metabolism

Reactions:
  Succinate + Quinone => Fumarate + Hydroquinone. Quinone + Succinate <=> Hydroquinone + Fumarate (R02164, EC 1.3.5.1). Catalysed by succinate dehydrogenase flavoprotein subunit: frdA (D082_34630); succinate dehydrogenase iron-sulfur subunit: sdhB (D082_09840), sdhB (D082_34150); succinate dehydrogenase cytochrome b subunit: hdrB (D082_23000).
  Ubiquinone + NADH + H+ => Ubiquinol + NAD+. Ubiquinone + NADH + H+ + 4 H+ <=> Ubiquinol + NAD+ + 4 H+ (R11945, EC 7.1.1.2). Catalysed by NAD(P)H-quinone oxidoreductase subunit 1: ndhA (D082_32030); NAD(P)H-quinone oxidoreductase subunit 2: ndhB (D082_35060); NAD(P)H-quinone oxidoreductase subunit 3: ndhC (D082_33360); NAD(P)H-quinone oxidoreductase subunit 4: ndhD1 (D082_02190), ndhD2 (D082_02620), ndhD4 (D082_26590), ndhD3 (D082_28570); NAD(P)H-quinone oxidoreductase subunit 4L: ndhE (D082_32000); NAD(P)H-quinone oxidoreductase subunit 5: ndhF1 (D082_09800), ndhF4 (D082_26600), ndhF3 (D082_28560); NAD(P)H-quinone oxidoreductase subunit 6: ndhG (D082_32010); NAD(P)H-quinone oxidoreductase subunit H: ndhH (D082_19300); NAD(P)H-quinone oxidoreductase subunit I: ndhI (D082_32020); NAD(P)H-quinone oxidoreductase subunit J: ndhJ (D082_33340); NAD(P)H-quinone oxidoreductase subunit K: ndhK (D082_33350); NAD(P)H-quinone oxidoreductase subunit L: ndhL (D082_00920); NAD(P)H-quinone oxidoreductase subunit M: ndhM (D082_26960); NAD(P)H-quinone oxidoreductase subunit N: ndhN (D082_22240); bidirectional [NiFe] hydrogenase diaphorase subunit: hoxE (D082_26300); bidirectional [NiFe] hydrogenase diaphorase subunit: hoxF (D082_26290); bidirectional [NiFe] hydrogenase diaphorase subunit: hoxU (D082_26270).

Other genes on the map:
  ndbC (D082_02860): NADH dehydrogenase [K03885; EC 1.6.5.9]
  ndbA (D082_23400): NADH dehydrogenase [K03885; EC 1.6.5.9]
  ctaB (D082_17350): Heme O synthase, protoheme IX farnesyltransferase COX10-CtaB [K02257; EC 2.5.1.141]
  ctaEII (D082_11980): Cytochrome c oxidase polypeptide III [K02276; EC 7.1.1.9]
  ctaEI (D082_32070): Cytochrome c oxidase polypeptide III [K02276; EC 7.1.1.9]
  ctaDII (D082_11990): Cytochrome c oxidase polypeptide I [K02274; EC 7.1.1.9]
  ctaDI (D082_32060): Cytochrome c oxidase polypeptide I [K02274; EC 7.1.1.9]
  ctaCI (D082_32050): Cytochrome c oxidase polypeptide II [K02275; EC 7.1.1.9]
  ctaC (D082_34380): Cytochrome c oxidase polypeptide II [K02275; EC 7.1.1.9]
  D082_17360: Heme A synthase, cytochrome oxidase biogenesis protein Cox15-CtaA [K02259; EC 1.17.99.9]
  cydA (D082_15600): Cytochrome d ubiquinol oxidase subunit I [K00425; EC 7.1.1.7]
  cydB (D082_15610): Cytochrome d ubiquinol oxidase subunit II [K00426; EC 7.1.1.7]
  atpA (D082_29080): ATP synthase alpha chain [K02111; EC 7.1.2.2, 7.2.2.1]
  atpB (D082_26200): ATP synthase beta chain [K02112; EC 7.1.2.2, 7.2.2.1]
  atpC (D082_29060): ATP synthase gamma chain [K02115]
  atpD (D082_29090): ATP synthase delta chain [K02113]
  atpE (D082_26210): ATP synthase epsilon chain [K02114]
  atpI (D082_29130): ATP synthase A chain [K02108]
  atpF (D082_29100): ATP synthase B chain [K02109]
  atpG (D082_29110): ATP synthase B' chain [K02109]
  atpH (D082_29120): ATP synthase C chain [K02110]
  ppa (D082_26980): Inorganic pyrophosphatase [K01507; EC 3.6.1.1]
  ppk (D082_09540): Polyphosphate kinase [K00937; EC 2.7.4.1]

Modules complete in this genome:
  NAD(P)H:quinone oxidoreductase, chloroplasts and cyanobacteria (M00145)
  Cytochrome c oxidase, prokaryotes (M00155)
  F-type ATPase, prokaryotes and chloroplasts (M00157)
